Metabolic pathways - Comamonas resistens (part 7 of 8)
KEGG pathway crj01100
Organism: Comamonas resistens (Prokaryotes > Bacteria > Betaproteobacteria > Comamonas)
Projected from a reference pathway through KEGG orthologs, so not all of it need apply to this organism.

Further reactions:
  Hypoxanthine <=> Adenine. Adenine + H2O <=> Hypoxanthine + Ammonia (R01244, EC 3.5.4.2). Catalysed by adenine deaminase: QMY55_18110.
  IMP <=> GMP. IMP + Ammonia + NADP+ <=> GMP + NADPH + H+ (R01134, EC 1.7.1.7). Catalysed by GMP reductase: QMY55_05055.
  Dimethylallyl diphosphate <=> tRNA containing 6-isopentenyladenosine. Dimethylallyl diphosphate + tRNA adenine <=> Diphosphate + tRNA containing 6-isopentenyladenosine (R01122, EC 2.5.1.75). Catalysed by tRNA dimethylallyltransferase: miaA (QMY55_05945).
  3-Methyl-2-oxobutanoic acid <=> L-Valine. L-Valine + Pyruvate <=> 3-Methyl-2-oxobutanoic acid + L-Alanine (R01215, EC 2.6.1.66). Catalysed by alanine-synthesizing transaminase: QMY55_05620.
  D-Fructose 1-phosphate <=> Glycerone phosphate. D-Fructose 1-phosphate <=> Glycerone phosphate + D-Glyceraldehyde (R02568, EC 4.1.2.13). Catalysed by fructose-bisphosphate aldolase, class II: fba.
  D-Mannose <=> D-Mannose 6-phosphate. Protein N(pi)-phospho-L-histidine + D-Mannose <=> Protein histidine + D-Mannose 6-phosphate (R02630, EC 2.7.1.191). Catalysed by mannose PTS system EIIA component: QMY55_01500.
  CTP <=> CMP. CTP + H2O <=> CMP + Diphosphate (R00515, EC 3.6.1.-). Catalysed by nucleoside triphosphate pyrophosphatase: QMY55_13675.
  CMP <=> Cytidine. CMP + H2O <=> Cytidine + Orthophosphate (R00511, EC 3.1.3.5). Catalysed by 5'-nucleotidase: QMY55_03325, QMY55_15860; 5'/3'-nucleotidase: surE.
  Cytidine <=> Cytosine. Cytidine + Orthophosphate <=> Cytosine + alpha-D-Ribose 1-phosphate (R02296, EC 2.4.2.2). Catalysed by purine/pyrimidine-nucleoside phosphorylase: QMY55_07335.
  dCTP <=> dUTP. dCTP + H2O <=> dUTP + Ammonia (R02325, EC 3.5.4.13). Catalysed by dCTP deaminase: dcd (QMY55_18060).
  dUDP <=> dUMP. ATP + dUMP <=> ADP + dUDP (R02098, EC 2.7.4.9). Catalysed by dTMP kinase: tmk.
  L-Pipecolate <=> Delta1-Piperideine-2-carboxylate. L-Pipecolate + NAD+ <=> Delta1-Piperideine-2-carboxylate + NADH + H+ (R02201, EC 1.5.1.1). Catalysed by 1-piperideine-2-carboxylate/1-pyrroline-2-carboxylate reductase [NAD(P)H]: QMY55_18045.
  D-Serine <=> Pyruvate. D-Serine <=> Pyruvate + Ammonia (R00221, EC 4.3.1.18). Catalysed by D-serine dehydratase: QMY55_21630.
  L-Serine <=> 5,10-Methylenetetrahydromethanopterin. L-Serine + 5,6,7,8-Tetrahydromethanopterin <=> 5,10-Methylenetetrahydromethanopterin + Glycine + H2O (R09099, EC 2.1.2.1). Catalysed by glycine hydroxymethyltransferase: glyA.
  D-Glycerate <=> 2-Hydroxy-3-oxopropanoate. D-Glycerate + NAD+ <=> 2-Hydroxy-3-oxopropanoate + NADH + H+ (R01745, EC 1.1.1.60). Catalysed by 2-hydroxy-3-oxopropionate reductase: glxR (QMY55_18210).
  D-Glycerate <=> 2-Hydroxy-3-oxopropanoate. D-Glycerate + NADP+ <=> 2-Hydroxy-3-oxopropanoate + NADPH + H+ (R01747, EC 1.1.1.60). Catalysed by 2-hydroxy-3-oxopropionate reductase: glxR.
  N-Acetyl-D-glucosamine <=> N-Acetyl-alpha-D-glucosamine 1-phosphate. N-Acetyl-D-glucosamine + ATP <=> N-Acetyl-alpha-D-glucosamine 1-phosphate + ADP (R08968, EC 2.7.1.162, 2.7.1.-). Catalysed by N-acetylmuramate 1-kinase: QMY55_24055.
  Chitobiose <=> N-Acetyl-D-glucosamine. Chitobiose + H2O <=> 2 N-Acetyl-D-glucosamine (R00022, EC 3.2.1.52). Catalysed by beta-N-acetylhexosaminidase: nagZ (QMY55_05420).
  Uroporphyrinogen I <=> Coproporphyrinogen I. Uroporphyrinogen I <=> Coproporphyrinogen I + 4 CO2 (R04972, EC 4.1.1.37). Catalysed by uroporphyrinogen decarboxylase: hemE.
  Protoporphyrin <=> Magnesium protoporphyrin. ATP + Protoporphyrin + Magnesium cation + H2O <=> ADP + Orthophosphate + Magnesium protoporphyrin + 2 H+ (R03877, EC 6.6.1.1). Catalysed by magnesium chelatase subunit I: QMY55_13590.
  Heme <=> Heme O. Heme + H2O + trans,trans-Farnesyl diphosphate <=> Heme O + Diphosphate (R07411, EC 2.5.1.141). Catalysed by heme o synthase: cyoE (QMY55_12780), cyoE (QMY55_19565).
  Heme O <=> Heme A. Heme O + H2O + 2 Acceptor <=> Heme A + 2 Reduced acceptor (R07412, EC 1.17.99.9). Catalysed by heme a synthase: QMY55_12775.
  L-Proline <=> 1-Pyrroline-2-carboxylate. L-Proline + NAD+ <=> 1-Pyrroline-2-carboxylate + NADH + H+ (R01246, EC 1.5.1.1). Catalysed by 1-piperideine-2-carboxylate/1-pyrroline-2-carboxylate reductase [NAD(P)H]: QMY55_18045.
  L-Proline <=> 1-Pyrroline-2-carboxylate. L-Proline + NADP+ <=> 1-Pyrroline-2-carboxylate + NADPH + H+ (R01249, EC 1.5.1.1). Catalysed by 1-piperideine-2-carboxylate/1-pyrroline-2-carboxylate reductase [NAD(P)H]: QMY55_18045.
  L-Proline <=> Hydroxyproline. L-Proline + 2-Oxoglutarate + Oxygen <=> Hydroxyproline + Succinate + CO2 (R01252, EC 1.14.11.2). Catalysed by prolyl 4-hydroxylase: QMY55_05275.
  Hydroxyproline <=> L-1-Pyrroline-3-hydroxy-5-carboxylate. Hydroxyproline + NAD+ <=> L-1-Pyrroline-3-hydroxy-5-carboxylate + NADH + H+ (R03291, EC 1.5.1.2). Catalysed by pyrroline-5-carboxylate reductase: proC.
  Hydroxyproline <=> L-1-Pyrroline-3-hydroxy-5-carboxylate. Hydroxyproline + NADP+ <=> L-1-Pyrroline-3-hydroxy-5-carboxylate + NADPH + H+ (R03293, EC 1.5.1.2). Catalysed by pyrroline-5-carboxylate reductase: proC.
  UMP <=> UTP. UTP + H2O <=> UMP + Diphosphate (R00662, EC 3.6.1.-). Catalysed by nucleoside triphosphate pyrophosphatase: QMY55_13675; UTP pyrophosphatase: QMY55_07080.
  UMP <=> Uridine. UMP + H2O <=> Uridine + Orthophosphate (R00963, EC 3.1.3.5). Catalysed by 5'-nucleotidase: QMY55_03325, QMY55_15860; 5'/3'-nucleotidase: surE.
  UMP <=> Uracil. UMP + Diphosphate <=> Uracil + 5-Phospho-alpha-D-ribose 1-diphosphate (R00966, EC 2.4.2.9). Catalysed by uracil phosphoribosyltransferase: upp (QMY55_13725); pyrimidine operon attenuation protein / uracil phosphoribosyltransferase: pyrR (QMY55_19825).
  Riboflavin <=> FMN. FMN + H2O <=> Riboflavin + Orthophosphate (R00548, EC 3.1.3.102). Catalysed by FMN hydrolase / 5-amino-6-(5-phospho-D-ribitylamino)uracil phosphatase: QMY55_06675.
  Thiamin diphosphate <=> Thiamin monophosphate. Thiamin diphosphate + H2O <=> Thiamin monophosphate + Orthophosphate (R00615, EC 3.6.1.-). Catalysed by ribosome biogenesis GTPase / thiamine phosphate phosphatase: rsgA.
  Thiamin diphosphate <=> Thiamin triphosphate. Thiamin diphosphate + ADP <=> Thiamin triphosphate + AMP (R11319, EC 2.7.4.3). Catalysed by adenylate kinase: adk.
  Inositol 1-phosphate <=> myo-Inositol. Inositol 1-phosphate + H2O <=> myo-Inositol + Orthophosphate (R01185, EC 3.1.3.25). Catalysed by myo-inositol-1(or 4)-monophosphatase: QMY55_17365.
  Menaquinone <=> Menaquinol. Menaquinone + H+ + NADH <=> Menaquinol + NAD+ (R02964, EC 1.6.5.2). Catalysed by NAD(P)H dehydrogenase (quinone): QMY55_13985, wrbA (QMY55_17215).
  4-Hydroxybenzoate <=> 4-Hydroxybenzaldehyde. 4-Hydroxybenzaldehyde + NAD+ + H2O <=> 4-Hydroxybenzoate + NADH + H+ (R01293, EC 1.2.1.28). Catalysed by benzaldehyde dehydrogenase (NAD): QMY55_06170, QMY55_06220.
  4-Hydroxybenzaldehyde <=> 4-Cresol. 4-Cresol + 4 Oxidized azurin + H2O <=> 4-Hydroxybenzaldehyde + 4 Reduced azurin + 4 H+ (R02675, EC 1.17.9.1). Catalysed by 4-cresol dehydrogenase (hydroxylating) flavoprotein subunit: QMY55_06205.
  3,4-Dihydroxybenzoate <=> 4-Carboxy-2-hydroxymuconate semialdehyde. 3,4-Dihydroxybenzoate + Oxygen <=> 4-Carboxy-2-hydroxymuconate semialdehyde (R01632, EC 1.13.11.8). Catalysed by protocatechuate 4,5-dioxygenase, alpha chain: ligA (QMY55_10900); protocatechuate 4,5-dioxygenase, beta chain: QMY55_10905.
  4-Hydroxybenzoate <=> 3,4-Dihydroxybenzoate. 4-Hydroxybenzoate + Oxygen + NADPH + H+ <=> 3,4-Dihydroxybenzoate + NADP+ + H2O (R01298, EC 1.14.13.2). Catalysed by p-hydroxybenzoate 3-monooxygenase: pobA (QMY55_13145).
  2-Polyprenyl-6-methoxy-1,4-benzoquinone <=> 2-Polyprenyl-3-methyl-6-methoxy-1,4-benzoquinone. 2-Polyprenyl-6-methoxy-1,4-benzoquinone + S-Adenosyl-L-methionine <=> 2-Polyprenyl-3-methyl-6-methoxy-1,4-benzoquinone + S-Adenosyl-L-homocysteine (R08774). Catalysed by demethylmenaquinone methyltransferase / 2-methoxy-6-polyprenyl-1,4-benzoquinol methylase: ubiE.
  2-Polyprenyl-3-methyl-6-methoxy-1,4-benzoquinone <=> 2-Polyprenyl-3-methyl-5-hydroxy-6-methoxy-1,4-benzoquinone. 2-Polyprenyl-3-methyl-6-methoxy-1,4-benzoquinone + Reduced acceptor + Oxygen <=> 2-Polyprenyl-3-methyl-5-hydroxy-6-methoxy-1,4-benzoquinone + Acceptor + H2O (R08775, EC 1.14.13.-). Catalysed by 3-demethoxyubiquinol 3-hydroxylase: coq7.
  Links Ubiquinol and Ubiquinone. 2 Ubiquinol + Oxygen + 4 H+ <=> 2 Ubiquinone + 2 H2O + 4 H+ (R11325, EC 7.1.1.7). Catalysed by cytochrome bd ubiquinol oxidase subunit I: QMY55_16825; cytochrome bd ubiquinol oxidase subunit II: cydB (QMY55_16820).
  Links Ubiquinol and Ubiquinone. 2 Ubiquinol + Oxygen + 8 H+ <=> 2 Ubiquinone + 2 H2O + 8 H+ (R11335, EC 7.1.1.3). Catalysed by cytochrome o ubiquinol oxidase subunit II: cyoA (QMY55_13170); cytochrome o ubiquinol oxidase subunit I: cyoB (QMY55_13175).
  meso-2,6-Diaminoheptanedioate <=> UDP-N-acetylmuramoyl-L-alanyl-gamma-D-glutamyl-meso-2,6-diaminopimelate. ATP + UDP-N-acetylmuramoyl-L-alanyl-D-glutamate + meso-2,6-Diaminoheptanedioate <=> ADP + Orthophosphate + UDP-N-acetylmuramoyl-L-alanyl-gamma-D-glutamyl-meso-2,6-diaminopimelate (R02788, EC 6.3.2.13). Catalysed by UDP-N-acetylmuramoyl-L-alanyl-D-glutamate--2,6-diaminopimelate ligase: QMY55_20315.
  UDP-N-acetylmuramoyl-L-alanyl-gamma-D-glutamyl-meso-2,6-diaminopimelate <=> UDP-N-acetylmuramoyl-L-alanyl-D-glutamyl-6-carboxy-L-lysyl-D-alanyl-D-alanine. ATP + UDP-N-acetylmuramoyl-L-alanyl-gamma-D-glutamyl-meso-2,6-diaminopimelate + D-Alanyl-D-alanine <=> ADP + Orthophosphate + UDP-N-acetylmuramoyl-L-alanyl-D-glutamyl-6-carboxy-L-lysyl-D-alanyl-D-alanine (R04617, EC 6.3.2.10). Catalysed by UDP-N-acetylmuramoyl-tripeptide--D-alanyl-D-alanine ligase: murF (QMY55_20310).
  UDP-N-acetylmuramoyl-L-alanyl-D-glutamyl-6-carboxy-L-lysyl-D-alanyl-D-alanine <=> Undecaprenyl-diphospho-N-acetylmuramoyl-L-alanyl-D-glutamyl-meso-2,6-diaminopimeloyl-D-alanyl-D-alanine. UDP-N-acetylmuramoyl-L-alanyl-D-glutamyl-6-carboxy-L-lysyl-D-alanyl-D-alanine + di-trans,poly-cis-Undecaprenyl phosphate <=> UMP + Undecaprenyl-diphospho-N-acetylmuramoyl-L-alanyl-D-glutamyl-meso-2,6-diaminopimeloyl-D-alanyl-D-alanine (R05630, EC 2.7.8.13). Catalysed by phospho-N-acetylmuramoyl-pentapeptide-transferase: mraY (QMY55_20305).
  Undecaprenyl-diphospho-N-acetylmuramoyl-L-alanyl-D-glutamyl-meso-2,6-diaminopimeloyl-D-alanyl-D-alanine <=> Undecaprenyl-diphospho-N-acetylmuramoyl-(N-acetylglucosamine)-L-alanyl-D-glutamyl-meso-2,6-diaminopimeloyl-D-alanyl-D-alanine. Undecaprenyl-diphospho-N-acetylmuramoyl-L-alanyl-D-glutamyl-meso-2,6-diaminopimeloyl-D-alanyl-D-alanine + UDP-N-acetyl-alpha-D-glucosamine <=> Undecaprenyl-diphospho-N-acetylmuramoyl-(N-acetylglucosamine)-L-alanyl-D-glutamyl-meso-2,6-diaminopimeloyl-D-alanyl-D-alanine + UDP (R05032, EC 2.4.1.227). Catalysed by UDP-N-acetylglucosamine--N-acetylmuramyl-(pentapeptide) pyrophosphoryl-undecaprenol N-acetylglucosamine transferase: murG (QMY55_20290).
  UDP-glucose <=> Cellulose. UDP-glucose + Cellulose <=> UDP + Cellulose (R02889, EC 2.4.1.12). Catalysed by cellulose synthase (UDP-forming): bcsA (QMY55_05000).
  D-Glucuronolactone <=> D-Glucarate. D-Glucuronolactone + NAD+ + 2 H2O <=> D-Glucarate + NADH + H+ (R02957, EC 1.2.1.3). Catalysed by aldehyde dehydrogenase (NAD+): QMY55_01005.
  O-Succinyl-L-homoserine <=> L-Homocysteine. O-Succinyl-L-homoserine + Hydrogen sulfide <=> L-Homocysteine + Succinate (R01288, EC 2.5.1.-). Catalysed by O-succinylhomoserine sulfhydrylase: QMY55_07370.
  Indole-3-acetaldehyde <=> Indole-3-acetate. Indole-3-acetaldehyde + NAD+ + H2O <=> Indole-3-acetate + NADH + H+ (R02678, EC 1.2.1.3). Catalysed by aldehyde dehydrogenase (NAD+): QMY55_01005.
  (Indol-3-yl)acetamide <=> Indole-3-acetate. (Indol-3-yl)acetamide + H2O <=> Indole-3-acetate + Ammonia (R03096, EC 3.5.1.4). Catalysed by amidase: QMY55_22620.
  (Indol-3-yl)acetamide <=> 3-Indoleacetonitrile. (Indol-3-yl)acetamide <=> 3-Indoleacetonitrile + H2O (R04020, EC 4.2.1.84). Catalysed by nitrile hydratase subunit alpha: nthA (QMY55_22665); nitrile hydratase subunit beta: nthB (QMY55_22660).
  Benzoyl-CoA <=> Benzoate. ATP + Benzoate + CoA <=> AMP + Diphosphate + Benzoyl-CoA (R01422, EC 6.2.1.25). Catalysed by benzoate-CoA ligase: QMY55_00450.
  4-Hydroxybenzoyl-CoA <=> 4-Hydroxybenzoate. 4-Hydroxybenzoyl-CoA + H2O <=> 4-Hydroxybenzoate + CoA (R01301, EC 3.1.2.23). Catalysed by 4-hydroxybenzoyl-CoA thioesterase: QMY55_01915.
  Phenylacetyl-CoA <=> Phenylacetic acid. Phenylacetyl-CoA + H2O <=> Phenylacetic acid + CoA (R09840, EC 3.1.2.-). Catalysed by acyl-CoA thioesterase: paaI (QMY55_02000).
  L-Formylkynurenine <=> Formylanthranilate. L-Formylkynurenine + H2O <=> Formylanthranilate + L-Alanine (R03936, EC 3.7.1.3). Catalysed by kynureninase: kynU.
  Formylanthranilate <=> Anthranilate. Formylanthranilate + H2O <=> Formate + Anthranilate (R00988, EC 3.5.1.9). Catalysed by arylformamidase: kynB.
  Anthranilate <=> L-Kynurenine. L-Kynurenine + H2O <=> Anthranilate + L-Alanine (R00987, EC 3.7.1.3). Catalysed by kynureninase: kynU.
  3-Hydroxyanthranilate <=> Cinnavalininate. 2 3-Hydroxyanthranilate + 4 Oxygen <=> Cinnavalininate + 2 Superoxide + 2 Hydrogen peroxide + 2 H+ (R02670, EC 1.11.1.21). Catalysed by catalase-peroxidase: katG.
  Nicotinate D-ribonucleotide <=> Nicotinate. Nicotinate D-ribonucleotide + Diphosphate + ADP + Orthophosphate <=> Nicotinate + 5-Phospho-alpha-D-ribose 1-diphosphate + ATP + H2O + H+ (R01724, EC 6.3.4.21). Catalysed by nicotinate phosphoribosyltransferase: pncB (QMY55_03485), pncB (QMY55_07495), QMY55_22550.
  Nicotinate D-ribonucleotide <=> Nicotinate D-ribonucleoside. Nicotinate D-ribonucleotide + H2O <=> Nicotinate D-ribonucleoside + Orthophosphate (R03346, EC 3.1.3.5). Catalysed by 5'-nucleotidase: QMY55_03325, QMY55_15860; 5'/3'-nucleotidase: surE.
  NAD+ <=> NADP+. ATP + NAD+ <=> ADP + NADP+ (R00104, EC 2.7.1.23). Catalysed by NAD+ kinase: QMY55_04320.
  NAD+ <=> NADP+. NADPH + NAD+ + H+ <=> NADP+ + NADH + H+ (R13176, EC 7.1.1.1). Catalysed by proton-translocating NAD(P)+ transhydrogenase subunit alpha: QMY55_01170; proton-translocating NAD(P)+ transhydrogenase subunit beta: pntB (QMY55_01175).
  dGDP <=> dGTP. dGTP + Pyruvate <=> dGDP + Phosphoenolpyruvate (R01858, EC 2.7.1.40). Catalysed by pyruvate kinase: pyk.
  dGDP <=> dGMP. ATP + dGMP <=> ADP + dGDP (R02090, EC 2.7.4.8). Catalysed by guanylate kinase: gmk.
  L-Alanine <=> D-Alanine (R00401, EC 5.1.1.1). Catalysed by alanine racemase: alr (QMY55_00975), alr (QMY55_02640).
  Formate <=> CO2. Formate + NAD+ <=> H+ + CO2 + NADH (R00519, EC 1.17.1.9). Catalysed by formate dehydrogenase major subunit: fdnG (QMY55_13265), fdhF (QMY55_18715); formate dehydrogenase iron-sulfur subunit: fdxH (QMY55_13270), QMY55_18720; formate dehydrogenase subunit delta: QMY55_18710; formate dehydrogenase subunit gamma: QMY55_13275.
  4-Guanidinobutanamide <=> 4-Guanidinobutanoate. 4-Guanidinobutanamide + H2O <=> 4-Guanidinobutanoate + Ammonia (R03180, EC 3.5.1.4). Catalysed by amidase: QMY55_22620.
  Indole <=> L-Tryptophan. L-Serine + Indole <=> L-Tryptophan + H2O (R00674, EC 4.2.1.20). Catalysed by tryptophan synthase alpha chain: trpA; tryptophan synthase beta chain: trpB.
  Pyridoxal phosphate <=> Pyridoxamine phosphate. Pyridoxamine phosphate + H2O + Oxygen <=> Pyridoxal phosphate + Ammonia + Hydrogen peroxide (R00277, EC 1.4.3.5). Catalysed by pyridoxamine 5'-phosphate oxidase: pdxH.
  Pyridoxamine phosphate <=> Pyridoxamine. ATP + Pyridoxamine <=> ADP + Pyridoxamine phosphate (R02493, EC 2.7.1.35). Catalysed by pyridoxine kinase: pdxY.
  D-Gluconic acid <=> 6-Phospho-D-gluconate. ATP + D-Gluconic acid <=> ADP + 6-Phospho-D-gluconate (R01737, EC 2.7.1.12). Catalysed by gluconokinase: QMY55_16785.
  O-Phospho-L-serine <=> L-Cysteine. O-Phospho-L-serine + Hydrogen sulfide <=> L-Cysteine + Orthophosphate (R07274, EC 2.5.1.47). Catalysed by cysteine synthase: cysK.
  Thiamine <=> 5-(2-Hydroxyethyl)-4-methylthiazole + 4-Amino-5-hydroxymethyl-2-methylpyrimidine. Thiamine + H2O <=> 4-Amino-5-hydroxymethyl-2-methylpyrimidine + 5-(2-Hydroxyethyl)-4-methylthiazole + H+ (R02133, EC 3.5.99.2). Catalysed by thiaminase (transcriptional activator TenA): QMY55_05445, tenA (QMY55_17710).
  4-Amino-5-aminomethyl-2-methylpyrimidine <=> 4-Amino-5-hydroxymethyl-2-methylpyrimidine. 4-Amino-5-aminomethyl-2-methylpyrimidine + H2O <=> 4-Amino-5-hydroxymethyl-2-methylpyrimidine + Ammonia (R09993, EC 3.5.99.2). Catalysed by thiaminase (transcriptional activator TenA): QMY55_05445, tenA.
  Androstenedione <=> Androsta-1,4-diene-3,17-dione. Androstenedione + Acceptor <=> Androsta-1,4-diene-3,17-dione + Reduced acceptor (R09884, EC 1.3.99.4). Catalysed by 3-oxosteroid 1-dehydrogenase: QMY55_07040.
  Androsta-1,4-diene-3,17-dione <=> 9alpha-Hydroxyandrosta-1,4-diene-3,17-dione. Androsta-1,4-diene-3,17-dione + 2 Reduced ferredoxin + 2 H+ + Oxygen <=> 9alpha-Hydroxyandrosta-1,4-diene-3,17-dione + 2 Oxidized ferredoxin + H2O (R09860, EC 1.14.15.30). Catalysed by 3-ketosteroid 9alpha-monooxygenase subunit A: QMY55_06885; 3-ketosteroid 9alpha-monooxygenase subunit B: QMY55_07050.
  3-Hydroxy-9,10-secoandrosta-1,3,5(10)-triene-9,17-dione <=> 3,4-Dihydroxy-9,10-secoandrosta-1,3,5(10)-triene-9,17-dione. 3-Hydroxy-9,10-secoandrosta-1,3,5(10)-triene-9,17-dione + Reduced FMN + Oxygen <=> 3,4-Dihydroxy-9,10-secoandrosta-1,3,5(10)-triene-9,17-dione + FMN + H2O (R09819, EC 1.14.14.12). Catalysed by 3-hydroxy-9,10-secoandrosta-1,3,5(10)-triene-9,17-dione monooxygenase: QMY55_07035; 3-hydroxy-9,10-secoandrosta-1,3,5(10)-triene-9,17-dione monooxygenase reductase component: QMY55_07030.
  3,4-Dihydroxy-9,10-secoandrosta-1,3,5(10)-triene-9,17-dione <=> 3-Hydroxy-5,9,17-trioxo-4,5:9,10-disecoandrosta-1(10),2-dien-4-oate. 3,4-Dihydroxy-9,10-secoandrosta-1,3,5(10)-triene-9,17-dione + Oxygen <=> 3-Hydroxy-5,9,17-trioxo-4,5:9,10-disecoandrosta-1(10),2-dien-4-oate (R04597, EC 1.13.11.25). Catalysed by 3,4-dihydroxy-9,10-secoandrosta-1,3,5(10)-triene-9,17-dione 4,5-dioxygenase: QMY55_06795.
  3-Hydroxy-5,9,17-trioxo-4,5:9,10-disecoandrosta-1(10),2-dien-4-oate <=> 3-[(3aS,4S,7aS)-7a-Methyl-1,5-dioxo-octahydro-1H-inden-4-yl]propanoate. 3-Hydroxy-5,9,17-trioxo-4,5:9,10-disecoandrosta-1(10),2-dien-4-oate + H2O <=> 3-[(3aS,4S,7aS)-7a-Methyl-1,5-dioxo-octahydro-1H-inden-4-yl]propanoate + (2Z,4Z)-2-Hydroxyhexa-2,4-dienoate (R09883, EC 3.7.1.17). Catalysed by 4,5:9,10-diseco-3-hydroxy-5,9,17-trioxoandrosta-1(10),2-diene-4-oate hydrolase: QMY55_07025.
  3-[(3aS,4S,7aS)-7a-Methyl-1,5-dioxo-octahydro-1H-inden-4-yl]propanoate <=> 3-[(3aS,4S,7aS)-7a-Methyl-1,5-dioxo-octahydro-1H-inden-4-yl]propanoyl-CoA. ATP + 3-[(3aS,4S,7aS)-7a-Methyl-1,5-dioxo-octahydro-1H-inden-4-yl]propanoate + CoA <=> AMP + Diphosphate + 3-[(3aS,4S,7aS)-7a-Methyl-1,5-dioxo-octahydro-1H-inden-4-yl]propanoyl-CoA (R10769, EC 6.2.1.41). Catalysed by HIP---CoA ligase: QMY55_07055.
  Thymine <=> Thymidine. Thymidine + Orthophosphate <=> Thymine + 2-Deoxy-D-ribose 1-phosphate (R01570, EC 2.4.2.2). Catalysed by purine/pyrimidine-nucleoside phosphorylase: QMY55_07335.
  dTTP <=> dTMP. dTTP + H2O <=> dTMP + Diphosphate (R11323, EC 3.6.1.-). Catalysed by nucleoside triphosphate pyrophosphatase: QMY55_13675.
  Thymidine <=> dTMP. dTMP + H2O <=> Thymidine + Orthophosphate (R01569, EC 3.1.3.5). Catalysed by 5'-nucleotidase: QMY55_03325, QMY55_15860; 5'/3'-nucleotidase: surE.
  7,8-Diaminononanoate <=> 8-Amino-7-(carboxyamino)nonanoate. 7,8-Diaminononanoate + CO2 <=> 8-Amino-7-(carboxyamino)nonanoate (R12933, EC 6.3.3.3). Catalysed by dethiobiotin synthetase: bioD.
  3-Hydroxypimeloyl-CoA <=> 3-Oxopimeloyl-CoA. 3-Hydroxypimeloyl-CoA + NAD+ <=> 3-Oxopimeloyl-CoA + NADH + H+ (R05305, EC 1.1.1.35). Catalysed by 3-hydroxyacyl-CoA dehydrogenase: QMY55_14355, QMY55_14805, QMY55_20670.
  3-Oxopimeloyl-CoA <=> Glutaryl-CoA. 3-Oxopimeloyl-CoA + CoA <=> Glutaryl-CoA + Acetyl-CoA (R05586, EC 2.3.1.16). Catalysed by acetyl-CoA acyltransferase: QMY55_09035, QMY55_20665.
  Biotin <=> Biotinyl-5'-AMP. ATP + Biotin <=> Diphosphate + Biotinyl-5'-AMP (R01074, EC 6.3.4.15). Catalysed by BirA family transcriptional regulator, biotin operon repressor / biotin---[acetyl-CoA-carboxylase] ligase: QMY55_24455.
  Biotinyl-5'-AMP <=> Holo-[carboxylase]. Biotinyl-5'-AMP + Apo-[carboxylase] <=> AMP + Holo-[carboxylase] (R05145, EC 6.3.4.15). Catalysed by BirA family transcriptional regulator, biotin operon repressor / biotin---[acetyl-CoA-carboxylase] ligase: QMY55_24455.
  (S)-Allantoin <=> (R)(-)-Allantoin (R03925, EC 5.1.99.3). Catalysed by allantoin racemase: QMY55_13895.
  Urea <=> HCO3-. Urea + 2 H2O <=> HCO3- + 2 Ammonia (R13420, EC 3.5.1.5). Catalysed by urease subunit alpha: ureC (QMY55_08815); urease subunit beta: QMY55_08820; urease subunit gamma: QMY55_08830.
  HCO3- <=> CO2. HCO3- + H+ <=> CO2 + H2O (R10092, EC 4.2.1.1). Catalysed by carbonic anhydrase: can (QMY55_02600), QMY55_02665.
  Tetrahydrobiopterin <=> 4a-Hydroxytetrahydrobiopterin. L-Phenylalanine + Tetrahydrobiopterin + Oxygen <=> L-Tyrosine + 4a-Hydroxytetrahydrobiopterin (R07211, EC 1.14.16.1). Catalysed by phenylalanine-4-hydroxylase: phhA.
  4a-Hydroxytetrahydrobiopterin <=> Dihydrobiopterin. 4a-Hydroxytetrahydrobiopterin <=> Dihydrobiopterin + H2O (R04734, EC 4.2.1.96). Catalysed by 4a-hydroxytetrahydrobiopterin dehydratase: QMY55_04970.
  Tetrahydrobiopterin <=> 7,8-Dihydrobiopterin. Tetrahydrobiopterin + NADP+ <=> 7,8-Dihydrobiopterin + NADPH + H+ (R11765, EC 1.5.1.3). Catalysed by dihydrofolate reductase: QMY55_15990.
  L-Ornithine <=> L-Proline. L-Ornithine <=> L-Proline + Ammonia (R00671, EC 4.3.1.12). Catalysed by ornithine cyclodeaminase: QMY55_20530.
  O-Acetyl-L-serine <=> S-Sulfo-L-cysteine. O-Acetyl-L-serine + Thiosulfate <=> S-Sulfo-L-cysteine + Acetate (R03132, EC 2.5.1.144). Catalysed by S-sulfo-L-cysteine synthase (O-acetyl-L-serine-dependent): cysM (QMY55_17675).
  Reduced FMN <=> FMN. Reduced FMN + NADP+ <=> FMN + NADPH + H+ (R05706, EC 1.5.1.38). Catalysed by FMN reductase: ssuE.
  Reduced FMN <=> Dimethylbenzimidazole. Reduced FMN + Oxygen <=> Dimethylbenzimidazole + D-Erythrose 4-phosphate + H2O (R09083, EC 1.13.11.79). Catalysed by 5,6-dimethylbenzimidazole synthase: bluB (QMY55_10010).
  2-Hydroxy-5-carboxymethylmuconate semialdehyde <=> 5-Carboxymethyl-2-hydroxymuconate. 2-Hydroxy-5-carboxymethylmuconate semialdehyde + NADP+ + H2O <=> 5-Carboxymethyl-2-hydroxymuconate + NADPH + H+ (R04419, EC 1.1.1.312). Catalysed by 2-hydroxy-4-carboxymuconate semialdehyde hemiacetal dehydrogenase: QMY55_10910.
  2-Hydroxyhepta-2,4-dienedioate <=> 2,4-Dihydroxyhept-2-enedioate. 2-Hydroxyhepta-2,4-dienedioate + H2O <=> 2,4-Dihydroxyhept-2-enedioate (R06897, EC 4.2.1.-). Catalysed by 2-oxo-hept-3-ene-1,7-dioate hydratase: hpaH (QMY55_00335).
  2-Oxohept-3-enedioate <=> 2,4-Dihydroxyhept-2-enedioate. 2-Oxohept-3-enedioate + H2O <=> 2,4-Dihydroxyhept-2-enedioate (R04132, EC 4.2.1.-). Catalysed by 2-oxo-hept-3-ene-1,7-dioate hydratase: hpaH.
  S-(Hydroxymethyl)glutathione <=> S-Formylglutathione. S-(Hydroxymethyl)glutathione + NAD+ <=> S-Formylglutathione + NADH + H+ (R06983, EC 1.1.1.284). Catalysed by S-(hydroxymethyl)glutathione dehydrogenase / alcohol dehydrogenase: QMY55_16700.
  S-Formylglutathione <=> Formate. S-Formylglutathione + H2O <=> Formate + Glutathione (R00527, EC 3.1.2.12). Catalysed by S-formylglutathione hydrolase: fghA (QMY55_16705).
  Molybdoenzyme molybdenum cofactor <=> Guanylyl molybdenum cofactor. Molybdoenzyme molybdenum cofactor + GTP <=> Guanylyl molybdenum cofactor + Diphosphate (R11581, EC 2.7.7.77). Catalysed by molybdenum cofactor guanylyltransferase: mobA (QMY55_15480).
  Molybdoenzyme molybdenum cofactor <=> Cytidylyl molybdenum cofactor. Molybdoenzyme molybdenum cofactor + CTP <=> Cytidylyl molybdenum cofactor + Diphosphate (R11582, EC 2.7.7.76). Catalysed by molybdenum cofactor cytidylyltransferase: QMY55_11805.
  5-Oxoproline <=> L-Glutamate. ATP + 5-Oxoproline + 2 H2O <=> ADP + Orthophosphate + L-Glutamate (R00251, EC 3.5.2.9). Catalysed by 5-oxoprolinase (ATP-hydrolysing) subunit A: QMY55_03080.
  Propanoate <=> Propanoyl-CoA. ATP + Propanoate + CoA <=> AMP + Diphosphate + Propanoyl-CoA (R00925, EC 6.2.1.1, 6.2.1.17). Catalysed by acetyl-CoA synthetase: acs; propionyl-CoA synthetase: QMY55_11740.
  Propanoate <=> Propanoyl phosphate. ATP + Propanoate <=> ADP + Propanoyl phosphate (R01353, EC 2.7.2.1). Catalysed by acetate kinase: QMY55_15575.
  D-Tagatose 6-phosphate <=> D-Tagatose 1,6-bisphosphate. D-Tagatose 6-phosphate + ATP <=> D-Tagatose 1,6-bisphosphate + ADP (R03236, EC 2.7.1.11). Catalysed by ATP-dependent phosphofructokinase / diphosphate-dependent phosphofructokinase: QMY55_05435.
  myo-Inositol 4-phosphate <=> myo-Inositol. myo-Inositol 4-phosphate + H2O <=> myo-Inositol + Orthophosphate (R01186, EC 3.1.3.25). Catalysed by myo-inositol-1(or 4)-monophosphatase: QMY55_17365.
  4-Aminobutyraldehyde <=> 4-Aminobutanoate. 4-Aminobutyraldehyde + NADP+ + H2O <=> 4-Aminobutanoate + NADPH + H+ (R01986, EC 1.2.1.3). Catalysed by aldehyde dehydrogenase (NAD+): QMY55_01005.
  4-Aminobutyraldehyde <=> 4-Aminobutanoate. 4-Aminobutyraldehyde + NAD+ + H2O <=> 4-Aminobutanoate + NADH + H+ (R02549, EC 1.2.1.3). Catalysed by aldehyde dehydrogenase (NAD+): QMY55_01005.
  5-Hydroxy-N-formylkynurenine <=> 5-Hydroxykynurenine. 5-Hydroxy-N-formylkynurenine + H2O <=> 5-Hydroxykynurenine + Formate (R04911, EC 3.5.1.9). Catalysed by arylformamidase: kynB.
  3,4-Dihydroxymandelaldehyde <=> 3,4-Dihydroxyphenylethyleneglycol. 3,4-Dihydroxyphenylethyleneglycol + NAD+ <=> 3,4-Dihydroxymandelaldehyde + NADH + H+ (R04880, EC 1.1.1.1). Catalysed by S-(hydroxymethyl)glutathione dehydrogenase / alcohol dehydrogenase: QMY55_16700; alcohol dehydrogenase, propanol-preferring: adhP.
  Creatinine <=> Creatine. Creatinine + H2O <=> Creatine (R01884, EC 3.5.2.10). Catalysed by creatinine amidohydrolase: QMY55_02080.
  L-Glutamate 5-semialdehyde <=> L-Glutamate. L-Glutamate 5-semialdehyde + NAD+ + H2O <=> L-Glutamate + NADH + H+ (R00245, EC 1.2.1.88). Catalysed by RHH-type transcriptional regulator, proline utilization regulon repressor / proline dehydrogenase / delta 1-pyrroline-5-carboxylate dehydrogenase: putA.
  3'-Phosphoadenylyl sulfate <=> Adenylyl sulfate. 3'-Phosphoadenylyl sulfate + H2O <=> Adenylyl sulfate + Orthophosphate (R00508, EC 3.1.3.7). Catalysed by 3'(2'), 5'-bisphosphate nucleotidase: cysQ (QMY55_08895).
  Parapyruvate <=> Pyruvate. Parapyruvate <=> 2 Pyruvate (R00008, EC 4.1.3.17). Catalysed by 4-hydroxy-4-methyl-2-oxoglutarate aldolase: QMY55_09240, ligK (QMY55_10885).
  sn-Glycerol 3-phosphate <=> Glycerone phosphate. sn-Glycerol 3-phosphate + NAD+ <=> Glycerone phosphate + NADH + H+ (R00842, EC 1.1.1.94). Catalysed by glycerol-3-phosphate dehydrogenase (NAD(P)+): QMY55_19350.
  sn-Glycerol 3-phosphate <=> Glycerone phosphate. sn-Glycerol 3-phosphate + NADP+ <=> Glycerone phosphate + NADPH + H+ (R00844, EC 1.1.1.94). Catalysed by glycerol-3-phosphate dehydrogenase (NAD(P)+): QMY55_19350.
  sn-Glycerol 3-phosphate <=> Glycerol. ATP + Glycerol <=> ADP + sn-Glycerol 3-phosphate (R00847, EC 2.7.1.30). Catalysed by glycerol kinase: glpK (QMY55_21905).
  sn-Glycerol 3-phosphate <=> Glycerone phosphate. sn-Glycerol 3-phosphate + FAD <=> Glycerone phosphate + FADH2 (R00848, EC 1.1.5.3). Catalysed by glycerol-3-phosphate dehydrogenase: QMY55_21890.
  sn-Glycerol 3-phosphate <=> 1-Acyl-sn-glycerol 3-phosphate. Acyl phosphate + sn-Glycerol 3-phosphate <=> 1-Acyl-sn-glycerol 3-phosphate + Orthophosphate (R12241, EC 2.3.1.275). Catalysed by acyl phosphate:glycerol-3-phosphate acyltransferase: plsY (QMY55_09575).
  1-Organyl-2-lyso-sn-glycero-3-phosphocholine <=> 1-Radyl-2-acyl-sn-glycero-3-phosphocholine. 1-Radyl-2-acyl-sn-glycero-3-phosphocholine + H2O <=> 1-Organyl-2-lyso-sn-glycero-3-phosphocholine + Carboxylate (R07387, EC 3.1.1.4). Catalysed by phospholipase A1/A2: QMY55_01925.
  1,2-Diacyl-sn-glycerol <=> Phosphatidate. ATP + 1,2-Diacyl-sn-glycerol <=> ADP + Phosphatidate (R02240, EC 2.7.1.107). Catalysed by diacylglycerol kinase (ATP): QMY55_15420.
  CDP-diacylglycerol <=> Phosphatidylglycerophosphate. CDP-diacylglycerol + sn-Glycerol 3-phosphate <=> CMP + Phosphatidylglycerophosphate (R01801, EC 2.7.8.5). Catalysed by CDP-diacylglycerol---glycerol-3-phosphate 3-phosphatidyltransferase: pgsA (QMY55_08740).
  Phosphatidylglycerophosphate <=> Phosphatidylglycerol. Phosphatidylglycerophosphate + H2O <=> Phosphatidylglycerol + Orthophosphate (R02029, EC 3.1.3.27). Catalysed by phosphatidylglycerophosphatase A: QMY55_22890.
  CDP-diacylglycerol + Phosphatidylglycerol <=> Cardiolipin. Phosphatidylglycerol + CDP-diacylglycerol <=> Cardiolipin + CMP (R02030, EC 2.7.8.41). Catalysed by cardiolipin synthase (CMP-forming): pgsA.
  Cardiolipin <=> Phosphatidylglycerol. 2 Phosphatidylglycerol <=> Cardiolipin + Glycerol (R07390, EC 2.7.8.-). Catalysed by cardiolipin synthase A/B: cls (QMY55_00640), cls (QMY55_13855).
  Cardiolipin <=> Phosphatidylglycerol. Phosphatidylglycerol + Phosphatidylethanolamine <=> Cardiolipin + Ethanolamine (R11062, EC 2.7.8.-). Catalysed by cardiolipin synthase C: QMY55_05730, QMY55_16210.
  D-Glucose 6-phosphate <=> D-Fructose 6-phosphate (R00771, EC 5.3.1.9). Catalysed by glucose-6-phosphate isomerase: pgi.
  Glutathione <=> Cys-Gly. Glutathione + H2O <=> Cys-Gly + L-Glutamate (R00494, EC 3.4.19.13). Catalysed by gamma-glutamyltranspeptidase / glutathione hydrolase: ggt (QMY55_18205), QMY55_24000.
  Cys-Gly <=> Glycine + L-Cysteine. Cys-Gly + H2O <=> L-Cysteine + Glycine (R00899, EC 3.4.11.1, 3.4.11.2). Catalysed by leucyl aminopeptidase: QMY55_10690; aminopeptidase N: pepN (QMY55_14515).
  Glutathione <=> (5-L-Glutamyl)-L-amino acid. Glutathione + L-Amino acid <=> Cys-Gly + (5-L-Glutamyl)-L-amino acid (R01262, EC 2.3.2.2). Catalysed by gamma-glutamyltranspeptidase / glutathione hydrolase: ggt, QMY55_24000.
